Artificial reactions in Homo sapiens
Subsystem of ecModel_batch (SysBioChalmers/EnzymeConstrained_humanModels), a genome-scale metabolic model of Homo sapiens. It holds 7 reactions.

1. HMR_9725
   NADP+ [cytosol] + NADPH [nucleus] => NADP+ [nucleus] + NADPH [cytosol]

2. Protein pool for biomass reaction
   0.0721 glycyl-tRNA(gly) + 0.0801 L-alanyl-tRNA(ala) + 0.0512 L-arginyl-tRNA(arg) + 0.0375 L-asparaginyl-tRNA(asn) + 0.0556 L-aspartyl-tRNA(asp) + 0.0183 L-cysteinyl-tRNA(cys) + 0.0428 L-glutaminyl-tRNA(gln) + 0.0783 L-glutamyl-tRNA(glu) + 0.0228 L-histidyl-tRNA(his) + 0.0442 L-isoleucyl-tRNA(ile) + 0.0911 L-leucyl-tRNA(leu) + 0.0719 L-lysyl-tRNA(lys) + 0.0222 L-methionyl-tRNA(met) + 0.0368 L-phenylalanyl-tRNA(phe) + 0.051 L-prolyl-tRNA(pro) + 0.0661 L-seryl-tRNA(ser) + 0.0535 L-threonyl-tRNA(thr) + 0.0098 L-tryptophanyl-tRNA(trp) + 0.0281 L-tyrosyl-tRNA(tyr) + 0.0667 L-valyl-tRNA(val) => 0.0801 tRNA(ala) + 0.0512 tRNA(arg) + 0.0375 tRNA(asn) + 0.0556 tRNA(asp) + 0.0183 tRNA(cys) + 0.0428 tRNA(gln) + 0.0783 tRNA(glu) + 0.0721 tRNA(gly) + 0.0228 tRNA(his) + 0.0442 tRNA(ile) + 0.0911 tRNA(leu) + 0.0719 tRNA(lys) + 0.0222 tRNA(met) + 0.0368 tRNA(phe) + 0.051 tRNA(pro) + 0.0661 tRNA(ser) + 0.0535 tRNA(thr) + 0.0098 tRNA(trp) + 0.0281 tRNA(tyr) + 0.0667 tRNA(val) + protein pool biomass  (cytosol)

3. Generic human cell biomass reaction
   45 ATP [cytosol] + 0.0267 DNA [nucleus] + 45 H2O [cytosol] + 0.1124 RNA [cytosol] + 0.4062 glycogen [cytosol] + 0.0012 cofactor pool biomass [cytosol] + 5.3375 protein pool biomass [cytosol] + 0.2212 lipid pool biomass [cytosol] + 0.4835 metabolite pool biomass [cytosol] => 45 H+ [cytosol] + 45 Pi [cytosol] + biomass [cytosol]

4. Lipid pool for biomass reaction
   0.1155 cholesterol + 0.0115 cholesterol-ester pool + 0.0205 CL pool + 0.5029 PC-LD pool + 0.1905 PE-LD pool + 0.0692 PI pool + 0.019 PS-LD pool + 0.0613 SM pool + 0.0096 PG-CL pool => lipid pool biomass  (cytosol)

5. Small metabolite pool for biomass reaction
   0.0043 (S)-dihydroorotate + 0.0014 2,3-bisphospho-D-glycerate + 0.0022 3-phospho-D-glycerate + 0.0025 3-phosphoserine + 0.0002 acetyl-CoA + 0.0033 ADP + 0.0046 AKG + 0.0404 alanine + 0.0002 AMP + 0.0015 arginine + 0.0012 asparagine + 0.0865 aspartate + 0.0271 ATP + 0.0034 citrate + 0.0234 CoA + 0.0052 CTP + 0.0005 cysteine + 0.0001 dAMP + 0.0002 dCMP + 0.0094 DHAP + 0.0088 fructose-1,6-bisphosphate + 0.0006 fructose-6-phosphate + 0.0028 fumarate + 0.0008 GAP + 0.0002 GDP + 0.0039 glucose-6-phosphate + 0.3694 glutamate + 0.0998 glutamine + 0.0215 glycine + 0.0001 GMP + 0.0179 GSH + 0.0001 GSSG + 0.0039 GTP + 0.0024 histidine + 0.0002 isocitrate + 0.0102 isoleucine + 0.0102 leucine + 0.0029 lysine + 0.0081 malate + 0.0037 methionine + 0.0029 NAD+ + 0.0004 NADH + 0.0002 NADP+ + 0.0004 NADPH + 0.0049 phenylalanine + 0.0102 phenylpyruvate + 0.0071 proline + 0.034 pyruvate + 0.0002 ribose-5-phosphate + 0.0282 serine + 0.0388 threonine + 0.001 tryptophan + 0.0054 tyrosine + 0.0008 UDP + 0.0088 UDP-glucose + 0.0006 UDP-glucuronate + 0.052 UDP-N-acetylglucosamine + 0.0102 UTP + 0.0088 valine => metabolite pool biomass  (cytosol)

6. Cofactors and vitamins pool for biomass reaction
   0.0345 11-cis-retinol [cytosol] + 0.0172 18-hydroxy-all-trans-retinoate [cytosol] + 0.0172 18-hydroxy-all-trans-retinoate [endoplasmic reticulum] + 0.0172 24-oxo-1alpha,23,25-trihydroxyvitamin D3 [cytosol] + 0.0172 24-oxo-1alpha,23,25-trihydroxyvitamin D3 [mitochondria] + 0.0172 25-hydroxyvitamin D3-26,23-lactone [cytosol] + 0.0172 25-hydroxyvitamin D3-26,23-lactone [mitochondria] + 0.0345 3-carboxy-alpha-chromanol [cytosol] + 0.0172 4-hydroxyvitamin A1 [cytosol] + 0.0172 4-hydroxyvitamin A1 [endoplasmic reticulum] + 0.0172 4-OH-13-cis-retinal [cytosol] + 0.0172 4-OH-13-cis-retinal [endoplasmic reticulum] + 0.0172 4-OH-retinal [cytosol] + 0.0172 4-OH-retinal [endoplasmic reticulum] + 0.0345 4-oxo-13-cis-retinoate [endoplasmic reticulum] + 0.0172 4-oxo-9-cis-retinal [cytosol] + 0.0172 4-oxo-9-cis-retinal [endoplasmic reticulum] + 0.0172 4-oxo-9-cis-retinoyl-beta-glucuronide [cytosol] + 0.0172 4-oxo-9-cis-retinoyl-beta-glucuronide [endoplasmic reticulum] + 0.0172 4-oxo-all-trans-retinoate [cytosol] + 0.0172 4-oxo-all-trans-retinoate [endoplasmic reticulum] + 0.0345 4-oxoretinol [cytosol] + 0.0345 5,8-epoxy-13-cis-retinoate [cytosol] + 0.0345 9-cis-retinol [cytosol] + 0.0345 biotin [cytosol] + 0.0345 cobamide-coenzyme [mitochondria] + 0.0345 FADH2 [cytosol] + 0.0345 gamma-CEHC-glucuronide [cytosol] + 0.0345 heme [mitochondria] + 0.0345 L-carnitine [cytosol] + 0.0345 lipoic acid [cytosol] + 0.0345 N-retinylidene-N-retinylethanolamine [cytosol] + 0.0345 pyridoxal-phosphate [cytosol] + 0.0345 riboflavin [cytosol] + 0.0345 tetrahydrobiopterin [cytosol] + 0.0345 THF [cytosol] + 0.0345 thiamin-PP [cytosol] + 0.0345 ubiquinol [mitochondria] => cofactor pool biomass [cytosol]

7. (reversible)
   NADP+ [nucleus] + NADPH [cytosol] => NADP+ [cytosol] + NADPH [nucleus]